Pathway: Riboflavin metabolism - Pseudomonas aeruginosa UCBPP-PA14
KEGG pathway pau00740
Organism: Pseudomonas aeruginosa UCBPP-PA14 (Prokaryotes > Bacteria > other Gammaproteobacteria > Pseudomonas)
Projected from a reference pathway through KEGG orthologs, so not all of it need apply to this organism.
Class: Metabolism > Metabolism of cofactors and vitamins

Riboflavin biosynthesis, plants and bacteria, GTP => riboflavin/FMN/FAD (module M00125, complete in this genome):
Step 1: GTP => 2,5-Diamino-6-(5-phospho-D-ribosylamino)pyrimidin-4(3H)-one. GTP + 4 H2O <=> Formate + 2,5-Diamino-6-(5-phospho-D-ribosylamino)pyrimidin-4(3H)-one + 2 Orthophosphate (R00425, EC 3.5.4.25). Catalysed by GTP cyclohydrolase II: ribA (PA14_11510); 3,4-dihydroxy 2-butanone 4-phosphate synthase / GTP cyclohydrolase II: ribB (PA14_11420).
Step 2: 2,5-Diamino-6-(5-phospho-D-ribosylamino)pyrimidin-4(3H)-one => 5-Amino-6-(5'-phosphoribosylamino)uracil. 2,5-Diamino-6-(5-phospho-D-ribosylamino)pyrimidin-4(3H)-one + H2O <=> 5-Amino-6-(5'-phosphoribosylamino)uracil + Ammonia (R03459, EC 3.5.4.26). Catalysed by diaminohydroxyphosphoribosylaminopyrimidine deaminase / 5-amino-6-(5-phosphoribosylamino)uracil reductase: ribD (PA14_11400).
Step 3: 5-Amino-6-(5'-phosphoribosylamino)uracil => 5-Amino-6-(5'-phospho-D-ribitylamino)uracil. 5-Amino-6-(5'-phospho-D-ribitylamino)uracil + NADP+ <=> 5-Amino-6-(5'-phosphoribosylamino)uracil + NADPH + H+ (R03458, EC 1.1.1.193). Catalysed by diaminohydroxyphosphoribosylaminopyrimidine deaminase / 5-amino-6-(5-phosphoribosylamino)uracil reductase: ribD.
Step 4: 5-Amino-6-(5'-phospho-D-ribitylamino)uracil => 5-Amino-6-(1-D-ribitylamino)uracil. 5-Amino-6-(5'-phospho-D-ribitylamino)uracil + H2O <=> 5-Amino-6-(1-D-ribitylamino)uracil + Orthophosphate (R07280, EC 3.1.3.104). Catalysed by FMN hydrolase / 5-amino-6-(5-phospho-D-ribitylamino)uracil phosphatase: PA14_69720.
Step 5: New starting compound: D-Ribulose 5-phosphate => L-3,4-Dihydroxybutan-2-one 4-phosphate. D-Ribulose 5-phosphate <=> L-3,4-Dihydroxybutan-2-one 4-phosphate + Formate (R07281, EC 4.1.99.12). Catalysed by 3,4-dihydroxy 2-butanone 4-phosphate synthase / GTP cyclohydrolase II: ribB.
Step 6: 5-Amino-6-(1-D-ribitylamino)uracil + L-3,4-Dihydroxybutan-2-one 4-phosphate => 6,7-Dimethyl-8-(D-ribityl)lumazine. 5-Amino-6-(1-D-ribitylamino)uracil + L-3,4-Dihydroxybutan-2-one 4-phosphate <=> 6,7-Dimethyl-8-(D-ribityl)lumazine + 2 H2O + Orthophosphate (R04457, EC 2.5.1.78). Catalysed by 6,7-dimethyl-8-ribityllumazine synthase: ribE (PA14_11430).
Step 7: 6,7-Dimethyl-8-(D-ribityl)lumazine => Riboflavin. 2 6,7-Dimethyl-8-(D-ribityl)lumazine <=> Riboflavin + 5-Amino-6-(1-D-ribitylamino)uracil (R00066, EC 2.5.1.9). Catalysed by riboflavin synthase: ribC (PA14_11410).
Step 8: Riboflavin => FMN. ATP + Riboflavin <=> ADP + FMN (R00549, EC 2.7.1.26). Catalysed by riboflavin kinase / FMN adenylyltransferase: ribF (PA14_60380).
Step 9: FMN => FAD. ATP + FMN <=> Diphosphate + FAD (R00161, EC 2.7.7.2). Catalysed by riboflavin kinase / FMN adenylyltransferase: ribF.

Further reactions:
FMN => Riboflavin. FMN + H2O <=> Riboflavin + Orthophosphate (R00548, EC 3.1.3.102, 3.1.3.2). Catalysed by acid phosphatase (class A): PA14_02380; FMN hydrolase / 5-amino-6-(5-phospho-D-ribitylamino)uracil phosphatase: PA14_69720.
FMN => Reduced FMN. Reduced FMN + NAD+ <=> FMN + NADH + H+ (R05705, EC 1.5.1.36). Catalysed by flavin reductase (NADH): hpaC (PA14_10990).
Reduced FMN => Dimethylbenzimidazole. Reduced FMN + Oxygen <=> Dimethylbenzimidazole + D-Erythrose 4-phosphate + H2O (R09083, EC 1.13.11.79). Catalysed by 5,6-dimethylbenzimidazole synthase: PA14_47750.
Dimethylallyl phosphate + Reduced FMN => Prenylated FMNH2. Dimethylallyl phosphate + Reduced FMN <=> Prenylated FMNH2 + Orthophosphate (R11225, EC 2.5.1.129). Catalysed by flavin prenyltransferase: PA14_11860.
FMN => Reduced FMN. Reduced FMN + NADP+ <=> FMN + NADPH + H+ (R05706, EC 1.5.1.38). Catalysed by FMN reductase: ssuE (PA14_19530), msuE (PA14_34180).
Riboflavin => Reduced riboflavin. Reduced riboflavin + NAD+ <=> Riboflavin + NADH + H+ (R09750, EC 1.5.1.36). Catalysed by flavin reductase (NADH): hpaC.
FAD => FADH2. FADH2 + NAD+ <=> FAD + NADH + H+ (R09748, EC 1.5.1.36). Catalysed by flavin reductase (NADH): hpaC.
Dimethylallyl diphosphate => Dimethylallyl phosphate. Dimethylallyl diphosphate + H2O <=> Dimethylallyl phosphate + Orthophosphate (R12896, EC 3.6.1.-). Catalysed by ADP-ribose diphosphatase: aspP (PA14_65710).

Modules complete in this genome:
Riboflavin biosynthesis, plants and bacteria, GTP => riboflavin/FMN/FAD (M00125)
